UDP-N-acetylmuramoyl-pentapeptide biosynthesis III (meso-diaminopimelate containing) in an organism or community that the file does not name
Subsystem of agita_genomic (mishakula-group/Dechloromonas_agitata_GSM), a genome-scale metabolic model of an organism or community that the file does not name. It holds 7 reactions and 6 genes.

1. Phosphoenolpyruvate:UDP-N-acetyl-D-glucosamine 1-carboxyvinyl-transferase (UAGCVT), EC 2.5.1.7
   Phosphoenolpyruvate-c0 + UDP-N-acetylglucosamine-c0 -> Phosphate-c0 + UDP-N-acetylglucosamine enolpyruvate-c0  (cytosol)
   Genes: NZ_KI912532_1_1772876_1774108

2. UDP-N-acetylmuramate:NADP+ oxidoreductase (rxn02285_c0), EC 1.3.1.98, 1.1.1.158
   H+-c0 + NADPH-c0 + UDP-N-acetylglucosamine enolpyruvate-c0 -> NADP-c0 + UDP-MurNAc-c0  (cytosol)
   Genes: NZ_KI912532_1_834036_835031

3. UDP-N-acetylmuramate:NADP+ oxidoreductase (rxn02284_c0), EC 1.3.1.98, 1.1.1.158
   NAD-c0 + UDP-MurNAc-c0 -> H+-c0 + NADH-c0 + UDP-N-acetylglucosamine enolpyruvate-c0  (cytosol)
   Genes: NZ_KI912532_1_834036_835031 Closed in the default model.

4. UDP-N-acetylmuramate:L-alanine ligase (ADP-forming) (rxn02286_c0), EC 6.3.2.8
   ATP-c0 + L-Alanine-c0 + UDP-MurNAc-c0 -> Phosphate-c0 + H+-c0 + ADP-c0 + UDP-N-acetylmuramoyl-L-alanine-c0  (cytosol)
   Genes: NZ_KI912532_1_1689331_1690701

5. D-alanine:D-alanine ligase (ADP-forming) (ALAALAr), EC 6.3.2.4
   ATP-c0 + 2 D-Alanine-c0 -> Phosphate-c0 + H+-c0 + ADP-c0 + Ala-Ala-c0  (cytosol)
   Genes: NZ_KI912532_1_1690722_1691612

6. UDP-N-acetylmuramoyl-L-alanyl-D-glutamyl-meso-2,6-diaminoheptanedioate:D-alanyl-D-alanine ligase(ADP-forming) (rxn03164_c0), EC 6.3.2.10
   ATP-c0 + Ala-Ala-c0 + UDP-N-acetylmuramoyl-L-alanyl-D-gamma-glutamyl-meso-2-6-diaminopimelate -> Phosphate-c0 + H+-c0 + ADP-c0 + UDP-N-acetylmuramoyl-L-alanyl-D-glutamyl-6-carboxy-L-lysyl-D-alanyl- D-alanine-c0  (cytosol)
   Genes: NZ_KI912532_1_1683355_1684656

7. UDP-N-acetylmuramoyl-L-alanyl-D-glutamate:(L)-meso-2,6-diaminoheptanedioate gamma-ligase (ADP-forming) (rxn02011_c0), EC 6.3.2.13
   ATP-c0 + meso-2,6-Diaminopimelate-c0 + UDP-N-acetylmuramoyl-L-alanyl-D-glutamate-c0 -> Phosphate-c0 + H+-c0 + ADP-c0 + UDP-N-acetylmuramoyl-L-alanyl-D-gamma-glutamyl-meso-2-6-diaminopimelate  (cytosol)
   Genes: NZ_KI912532_1_1681895_1683241